Path2Models BMID000000141974: Aminobenzoate degradation
Organism: Tolumonas auensis (strain DSM 9187 / TA4)
2 reactions and 3 genes.
The model assigns no subsystems; reactions are grouped by the KEGG pathway of their KEGG reaction, so a group may be only a fragment of its pathway. Arrows are two-way because the pipeline did not curate directions.

- H2O + 4-nitrophenyl phosphate <-> H(+) + 4-nitrophenolate + phosphate in the intracellular. 4-Nitrophenyl phosphate phosphohydrolase (EC 3.1.3.1, 3.1.3.2, 3.1.3.41), encoded by Tola_3056 or Tola_3057.
- H2O + Benzoyl phosphate <-> 2 H(+) + benzoate + phosphate in the intracellular. Benzoyl phosphate phosphohydrolase (EC 3.6.1.7), encoded by Tola_0130.

Genes: Tola_3056, Tola_3057, Tola_0130